One subsystem of AGORA2 Salmonella enterica subsp enterica serovar Agona str 52 F 08, a genome-scale metabolic model of Salmonella enterica subsp enterica serovar Agona str 52 F 08, version 2.01: 18 reactions and 9 genes.

1. Hydrolysis of L-alanyl-L-aspartate, EC 3.4.11.23
   L-alanyl-L-aspartate + H2O <=> L-alanine + L-aspartate  (cytosol)
   Genes: (SA52_RS25895 or WP_001018214.1) or SA52_RS26410 or SA52_RS19920 or SA52_RS24705 or SA52_RS14015 or (SA52_RS12335 or WP_000133541.1) or (SA52_RS26240 or SA52_RS14015)

2. Hydrolysis of L-alanyl-L-glutamine, EC 3.4.11.23
   L-alanyl-L-glutamine + H2O <=> L-alanine + L-glutamine  (cytosol)
   Genes: (SA52_RS25895 or WP_001018214.1) or SA52_RS26410 or SA52_RS19920 or SA52_RS24705 or SA52_RS14015 or (SA52_RS12335 or WP_000133541.1) or (SA52_RS26240 or SA52_RS14015)

3. Hydrolysis of L-alanyl-L-glutamate, EC 3.4.11.23
   L-alanyl-L-glutamate + H2O <=> L-alanine + L-glutamate  (cytosol)
   Genes: (WP_001018214.1 or SA52_RS25895) or SA52_RS26410 or SA52_RS19920 or SA52_RS24705 or SA52_RS14015 or (SA52_RS12335 or WP_000133541.1) or (SA52_RS14015 or SA52_RS26240)

4. Hydrolysis of L-alanylglycine, EC 3.4.11.23
   L-alanylglycine + H2O <=> L-alanine + Glycine  (cytosol)
   Genes: (SA52_RS25895 or WP_001018214.1) or SA52_RS26410 or SA52_RS19920 or SA52_RS24705 or SA52_RS14015 or (WP_000133541.1 or SA52_RS12335) or (SA52_RS14015 or SA52_RS26240)

5. Hydrolysis of L-alanyl-L-histidine, EC 3.4.11.23
   L-alanyl-L-histidine + H2O <=> L-alanine + L-histidine  (cytosol)
   Genes: (WP_001018214.1 or SA52_RS25895) or SA52_RS26410 or SA52_RS19920 or SA52_RS24705 or SA52_RS14015 or (WP_000133541.1 or SA52_RS12335) or (SA52_RS26240 or SA52_RS14015)

6. Hydrolysis of L-alanyl-L-leucine, EC 3.4.11.23
   L-alanyl-L-leucine + H2O <=> L-alanine + L-leucine  (cytosol)
   Genes: (SA52_RS25895 or WP_001018214.1) or SA52_RS26410 or SA52_RS19920 or SA52_RS24705 or SA52_RS14015 or (SA52_RS12335 or WP_000133541.1) or (SA52_RS26240 or SA52_RS14015)

7. Hydrolysis of L-alanyl-L-threonine, EC 3.4.11.23
   L-alanyl-L-threonine + H2O <=> L-alanine + L-threonine  (cytosol)
   Genes: (SA52_RS25895 or WP_001018214.1) or SA52_RS26410 or SA52_RS19920 or SA52_RS24705 or SA52_RS14015 or (SA52_RS12335 or WP_000133541.1) or (SA52_RS14015 or SA52_RS26240)

8. Hydrolysis of L-methionyl-L-alanine, EC 3.4.11.23
   H2O + L-methionyl-L-alanine <=> L-alanine + L-methionine  (cytosol)
   Genes: (WP_001018214.1 or SA52_RS25895) or SA52_RS26410 or SA52_RS19920 or SA52_RS24705 or SA52_RS14015 or (WP_000133541.1 or SA52_RS12335) or (SA52_RS14015 or SA52_RS26240)

9. Hydrolysis of Glycyl-L-methionine, EC 3.4.11.23
   Glycyl-L-methionine + H2O <=> Glycine + L-methionine  (cytosol)
   Genes: (WP_001018214.1 or SA52_RS25895) or SA52_RS26410 or SA52_RS19920 or SA52_RS24705 or SA52_RS14015 or (SA52_RS12335 or WP_000133541.1) or (SA52_RS14015 or SA52_RS26240)

10. Hydrolysis of Glycyl-L-asparagine, EC 3.4.11.23
   Glycyl-L-asparagine + H2O <=> L-asparagine + Glycine  (cytosol)
   Genes: (SA52_RS25895 or WP_001018214.1) or SA52_RS26410 or SA52_RS19920 or SA52_RS24705 or SA52_RS14015 or (WP_000133541.1 or SA52_RS12335) or (SA52_RS14015 or SA52_RS26240)

11. Hydrolysis of Glycyl-L-aspartate, EC 3.4.11.23
   Glycyl-L-aspartate + H2O <=> L-aspartate + Glycine  (cytosol)
   Genes: (WP_001018214.1 or SA52_RS25895) or SA52_RS26410 or SA52_RS19920 or SA52_RS24705 or SA52_RS14015 or (SA52_RS12335 or WP_000133541.1) or (SA52_RS26240 or SA52_RS14015)

12. Hydrolysis of Glycyl-L-glutamine, EC 3.4.11.23
   Glycyl-L-glutamine + H2O <=> L-glutamine + Glycine  (cytosol)
   Genes: (SA52_RS25895 or WP_001018214.1) or SA52_RS26410 or SA52_RS19920 or SA52_RS24705 or SA52_RS14015 or (WP_000133541.1 or SA52_RS12335) or (SA52_RS14015 or SA52_RS26240)

13. Hydrolysis of Glycyl-L-glutamate, EC 3.4.11.23
   Glycyl-L-glutamate + H2O <=> L-glutamate + Glycine  (cytosol)
   Genes: (WP_001018214.1 or SA52_RS25895) or SA52_RS26410 or SA52_RS19920 or SA52_RS24705 or SA52_RS14015 or (SA52_RS12335 or WP_000133541.1) or (SA52_RS14015 or SA52_RS26240)

14. Hydrolysis of Glycylleucine, EC 3.4.11.2
   Glycylleucine + H2O <=> Glycine + L-leucine  (cytosol)
   Genes: (WP_001018214.1 or SA52_RS25895) or SA52_RS26410 or SA52_RS19920 or SA52_RS24705 or SA52_RS14015 or (WP_000133541.1 or SA52_RS12335) or (SA52_RS14015 or SA52_RS26240)

15. Hydrolysis of Glycylphenylalanine, EC 3.4.11.2
   Glycylphenylalanine + H2O <=> Glycine + L-phenylalanine  (cytosol)
   Genes: (SA52_RS25895 or WP_001018214.1) or SA52_RS26410 or SA52_RS19920 or SA52_RS24705 or SA52_RS14015 or (WP_000133541.1 or SA52_RS12335) or (SA52_RS26240 or SA52_RS14015)

16. Hydrolysis of Prolylglycine, EC 3.4.13.18
   Glycylproline + H2O <=> Glycine + L-proline  (cytosol)
   Genes: (WP_001018214.1 or SA52_RS25895) or SA52_RS26410 or SA52_RS19920 or SA52_RS24705 or SA52_RS14015 or (SA52_RS12335 or WP_000133541.1) or (SA52_RS26240 or SA52_RS14015)

17. Hydrolysis of Glycyl-L-tyrosine, EC 3.4.11.23
   Glycyl-L-tyrosine + H2O <=> Glycine + L-tyrosine  (cytosol)
   Genes: (SA52_RS25895 or WP_001018214.1) or SA52_RS26410 or SA52_RS19920 or SA52_RS24705 or SA52_RS14015 or (WP_000133541.1 or SA52_RS12335) or (SA52_RS14015 or SA52_RS26240)

18. Gly-Cys aminopeptidase
   Gly-Cys + H2O => L-cysteine + Glycine  (cytosol)
   Genes: (WP_001018214.1 or SA52_RS25895) or SA52_RS26410 or SA52_RS19920 or SA52_RS24705 or SA52_RS14015 or (WP_000133541.1 or SA52_RS12335) or (SA52_RS14015 or SA52_RS26240)

Subsystem: Peptide metabolism